Path2Models BMID000000142290: Amino sugar and nucleotide sugar metabolism
Organism: Deinococcus gobiensis (strain DSM 21396 / JCM 16679 / CGMCC 1.7299 / I-0)
27 reactions and 27 genes.
The model assigns no subsystems; reactions are grouped by the KEGG pathway of their KEGG reaction, so a group may be only a fragment of its pathway. Arrows are two-way because the pipeline did not curate directions.

- UDP-D-glucose(2-) ⇌ UDP-alpha-D-galactose in the intracellular. UDP-glucose 4-epimerase (EC 5.1.3.2), encoded by DGo_CA2920 or DGo_PA0010. KEGG R00291.
- alpha-D-galactose 1-phosphate(2-) + UDP-D-glucose(2-) ⇌ alpha-D-glucose 1-phosphate(2-) + UDP-alpha-D-galactose in the intracellular. UDP-glucose:alpha-D-galactose-1-phosphate uridylyltransferase (EC 2.7.7.12), encoded by DGo_CA1338. KEGG R00955.
- alpha-D-glucose 6-phosphate(2-) ⇌ alpha-D-glucose 1-phosphate(2-) in the intracellular. alpha-D-Glucose 1-phosphate 1,6-phosphomutase (EC 5.4.2.10, 5.4.2.2, 5.4.2.5, 5.4.2.6, 5.4.2.8), encoded by DGo_CA2598. KEGG R00959.
- H(+) + ATP + alpha-D-glucose 1-phosphate(2-) ⇌ diphosphate(3-) + ADP-D-glucose in the intracellular. ATP:alpha-D-glucose-1-phosphate adenylyltransferase (EC 2.7.7.27), encoded by DGo_CA0466 or DGo_CA1724. KEGG R00948.
- H(+) + GTP + alpha-D-mannose 1-phosphate(2-) ⇌ diphosphate(3-) + GDP-alpha-D-mannose in the intracellular. GTP:alpha-D-mannose-1-phosphate guanylyltransferase (EC 2.7.7.13), encoded by DGo_PA0258. KEGG R00885.
- H(+) + GDP-alpha-D-mannose + phosphate ⇌ H(+) + GDP(2-) + alpha-D-mannose 1-phosphate(2-) in the intracellular. GDP:D-mannose-1-phosphate guanylyltransferase (EC 2.7.7.22), encoded by DGo_PA0258. KEGG R00883.
- H(+) + diphosphate(3-) + UDP-N-acetyl-alpha-D-glucosamine(2-) ⇌ H(+) + UTP (3-) + N-acetyl-alpha-D-glucosamine 1-phosphate(2-) in the intracellular. UTP:N-acetyl-alpha-D-glucosamine-1-phosphate uridylyltransferase (EC 2.7.7.23), encoded by DGo_CA2356. KEGG R00416.
- H(+) + CoA + N-acetyl-alpha-D-glucosamine 1-phosphate(2-) ⇌ acetyl-CoA(4-) + alpha-D-glucosamine 1-phosphate(1-) in the intracellular. Acetyl-CoA:D-glucosamine-1-phosphate N-acetyltransferase (EC 2.3.1.157), encoded by DGo_CA2356. KEGG R05332.
- alpha-D-glucosamine 1-phosphate(1-) ⇌ 2-ammonio-2-deoxy-D-glucopyranose 6-phosphate(1-) in the intracellular. D-Glucosamine 1-phosphate 1,6-phosphomutase (EC 5.4.2.10, 5.4.2.2), encoded by DGo_PA0264. KEGG R02060.
- L-glutamine zwitterion + beta-D-fructofuranose 6-phosphate(2-) ⇌ 2-ammonio-2-deoxy-D-glucopyranose 6-phosphate(1-) + L-glutamate in the intracellular. L-glutamine:D-fructose-6-phosphate isomerase (deaminating) (EC 2.6.1.16), encoded by DGo_CA0187 or DGo_CA0618 or DGo_CA0160. KEGG R00768.
- H2O + 2-ammonio-2-deoxy-D-glucopyranose 6-phosphate(1-) ⇌ NH4(+) + beta-D-fructofuranose 6-phosphate(2-) in the intracellular. D-glucosamine-6-phosphate aminohydrolase (ketol isomerizing) (EC 3.5.99.6), encoded by DGo_CA0160 or DGo_CA0187 or DGo_CA0618. KEGG R00765.
- beta-D-fructofuranose 6-phosphate(2-) ⇌ alpha-D-glucose 6-phosphate(2-) in the intracellular. alpha-D-Glucose 6-phosphate ketol-isomerase (EC 5.3.1.9), encoded by DGo_CA2178. KEGG R02740.
- H(+) + alpha-D-glucose 6-phosphate(2-) + ADP ⇌ ATP + alpha-D-glucose in the intracellular. ATP:alpha-D-glucose 6-phosphotransferase (EC 2.7.1.1, 2.7.1.2), encoded by DGo_CA2667 or DGo_PA0308 or DGo_CA2347 or DGo_PA0122. KEGG R01786.
- an oligophosphate + alpha-D-glucose ⇌ an oligophosphate + alpha-D-glucose 6-phosphate(2-) in the intracellular. Polyphosphate:D-glucose 6-phosphotransferase (EC 2.7.1.63), encoded by DGo_CA2347 or DGo_PA0122 or DGo_CA2667 or DGo_PA0308. KEGG R02189.
- H(+) + ADP + beta-D-fructofuranose 6-phosphate(2-) ⇌ beta-D-fructofuranose + ATP in the intracellular. ATP:D-fructose 6-phosphotransferase (EC 2.7.1.1, 2.7.1.4), encoded by DGo_CA1005. KEGG R00760, R00867.
- beta-D-fructofuranose 6-phosphate(2-) ⇌ D-mannopyranose 6-phosphate(2-) in the intracellular. D-mannose-6-phosphate aldose-ketose-isomerase (EC 5.3.1.8), encoded by DGo_PA0379. KEGG R00772, R01819.
- H(+) + diphosphate(3-) + UDP-alpha-D-galactose ⇌ H(+) + UTP (3-) + alpha-D-galactose 1-phosphate(2-) in the intracellular. UTP:alpha-D-galactose-1-phosphate uridylyltransferase (EC 2.7.7.10), encoded by DGo_CA1338. KEGG R00502.
- H(+) + alpha-D-galactose 1-phosphate(2-) + ADP ⇌ ATP + D-galactopyranose in the intracellular. ATP:D-galactose 1-phosphotransferase (EC 2.7.1.6), encoded by DGo_CA1337. KEGG R01092.
- H2O + UDP-N-acetyl-alpha-D-glucosamine(2-) ⇌ H(+) + UDP + N-acetyl-alpha-D-mannosamine in the intracellular. UDP-N-acetyl-D-glucosamine 2-epimerase (EC 3.2.1.-, 3.2.1.183, 5.1.3.14), encoded by DGo_CA1658. KEGG R00414.
- H(+) + N-acetyl-D-mannosamine-6-phosphate + ADP ⇌ ATP + N-acetyl-alpha-D-mannosamine in the intracellular. ATP:N-acyl-D-mannosamine 6-phosphotransferase (EC 2.7.1.59, 2.7.1.60), encoded by DGo_CA1425. KEGG R02705.
- UDP-N-acetyl-alpha-D-glucosamine(2-) ⇌ UDP-N-acetyl-alpha-D-mannosamine in the intracellular. UDP-N-acetyl-D-glucosamine 2-epimerase (EC 5.1.3.14), encoded by DGo_CA1658. KEGG R00420.
- UDP-N-acetyl-alpha-D-glucosamine(2-) + phosphoenolpyruvate ⇌ UDP-N-acetyl-3-O-(1-carboxylatovinyl)-alpha-D-glucosamine + phosphate in the intracellular. Phosphoenolpyruvate:UDP-N-acetyl-D-glucosamine 1-carboxyvinyl-transferase (EC 2.5.1.7), encoded by DGo_CA1854. KEGG R00660.
- H(+) + NADH(2-) + UDP-N-acetyl-3-O-(1-carboxylatovinyl)-alpha-D-glucosamine ⇌ UDP-N-acetyl-alpha-D-muramate + NAD(+) in the intracellular. UDP-N-acetylmuramate:NADP+ oxidoreductase (EC 1.1.1.158), encoded by DGo_CA0835. KEGG R03191.
- H(+) + UDP-N-acetyl-3-O-(1-carboxylatovinyl)-alpha-D-glucosamine + NADPH ⇌ NADP(+) + UDP-N-acetyl-alpha-D-muramate in the intracellular. UDP-N-acetylmuramate:NADP+ oxidoreductase (EC 1.1.1.158), encoded by DGo_CA0835. KEGG R03192.
- N-acetyl-D-glucosamine 6-phosphate ⇌ N-acetyl-D-mannosamine-6-phosphate in the intracellular. N-Acetyl-D-glucosamine 6-phosphate 2-epimerase (EC 5.1.3.9), encoded by DGo_PA0317. KEGG R02087.
- (R)-lactate + N-acetyl-D-glucosamine 6-phosphate ⇌ N-acetyl-beta-muramate 6-phosphate + H2O in the intracellular. N-acetylmuramate 6-phosphate hydro-lyase (N-acetyl-D-glucosamine 6-phosphate forming) (EC 4.2.1.126), encoded by DGo_PA0060. KEGG R08555.
- N,N'-diacetylchitobiose + H2O ⇌ 2 N-acetyl-D-glucosamine in the intracellular. chitobiose N-acetylglucosaminohydrolase (EC 3.2.1.52), encoded by DGo_CA1383. KEGG R00022, R06141.

Genes: DGo_CA2178, DGo_CA2598, DGo_CA2667, DGo_PA0308, DGo_CA2347, DGo_PA0122, DGo_CA1005, DGo_PA0379, DGo_PA0258, DGo_CA2920, DGo_PA0010, DGo_CA1338, DGo_CA1337, DGo_CA0187, DGo_CA0618, DGo_CA0160, DGo_CA0466, DGo_CA1724, DGo_CA2356, DGo_CA1658, DGo_CA1425, DGo_PA0264, DGo_CA1854, DGo_CA0835, DGo_PA0317, DGo_PA0060, DGo_CA1383